One subsystem of Path2Models BMID000000141279, a genome-scale metabolic model of Melissococcus plutonius (strain DAT561): 6 reactions and 1 gene.
The model assigns no subsystems; reactions are grouped by the KEGG pathway of their KEGG reaction, so a group may be only a fragment of its pathway. Arrows are two-way because the pipeline did not curate directions.

1. ATP:pyridoxal 5'-phosphotransferase, EC 2.7.1.35
   H(+) + pyridoxamine 5'-phosphate(1-) + ADP <=> ATP + pyridoxaminium(1+)  (intracellular)
   Genes: MPD5_0714

2. pyridoxamine-5'-phosphate phosphohydrolase, EC 3.1.3.74
   H2O + pyridoxamine 5'-phosphate(1-) <=> pyridoxaminium(1+) + phosphate  (intracellular)
   Genes: MPD5_0714

3. ATP:pyridoxine 5'-phosphotransferase, EC 2.7.1.-, 2.7.1.35
   H(+) + pyridoxine 5'-phosphate(2-) + ADP <=> ATP + pyridoxine  (intracellular)
   Genes: MPD5_0714

4. pyridoxine-5'-phosphate phosphohydrolase, EC 3.1.3.74
   H2O + pyridoxine 5'-phosphate(2-) <=> pyridoxine + phosphate  (intracellular)
   Genes: MPD5_0714

5. ATP:pyridoxal 5'-phosphotransferase, EC 2.7.1.35
   H(+) + pyridoxal 5'-phosphate + ADP <=> ATP + pyridoxal  (intracellular)
   Genes: MPD5_0714

6. pyridoxal-5'-phosphate phosphohydrolase, EC 3.1.3.74
   pyridoxal + phosphate <=> pyridoxal 5'-phosphate + H2O  (intracellular)
   Genes: MPD5_0714

Subsystem: Vitamin B6 metabolism